One subsystem of 2015_04_30_model (marichards/methanococcus), a genome-scale metabolic model of an organism or community that the file does not name: 5 reactions and 5 genes.
The model file names no subsystems; reactions are grouped by the subsystem or pathway that their identifiers have in BiGG, VMH, KEGG or MetaCyc, so a group may be only a fragment of its pathway.

1. glutathione:NADP+ oxidoreductase, EC 1.6.4.2, 1.8.1.7
   H + NADPH + Oxidized_glutathione => NADP + 2 GSH  (cytosol)
   Genes: mmp1332
   KEGG R00115

2. glutathione hydralase (periplasmic), EC 2.3.2.2, 3.4.11.4
   H2O + GSH => L-Glutamate + Cys-Gly  (cytosol)
   KEGG R00494

3. membrane alanyl aminopeptidase, EC 3.4.11.2, 3.4.11.1, 3.4.11.23, 3.4.13.3
   H2O + Cys-Gly <=> Glycine + L-Cysteine  (cytosol)
   Genes: mmp1204 or mmp1444
   KEGG R00899

4. gamma-L-Glutamyl-L-cysteine:glycine ligase (ADP-forming), EC 6.3.2.3
   ATP + Glycine + gamma-Glutamylcysteine => H + Phosphate + ADP + GSH  (cytosol)
   Genes: mmp1600
   KEGG R00497

5. L-Glutamate:L-cysteine gamma-ligase (ADP-forming), EC 6.3.2.2
   ATP + L-Glutamate + L-Cysteine => H + Phosphate + ADP + gamma-Glutamylcysteine  (cytosol)
   Genes: mmp0437
   KEGG R00894

Subsystem: Glutathione metabolism